# Metabolic pathways - Streptococcus sp. NPS 308 (part 2 of 4)
KEGG pathway strn01100
Organism: Streptococcus sp. NPS 308 (Prokaryotes > Bacteria > Bacilli > Streptococcus)
The steps and any description are KEGG's general ones. This genome's genes are matched to them by orthology.

Fatty acid biosynthesis, initiation (module M00082, complete in this genome)
Alternative to steps 3-4: Acetyl-CoA + Malonyl-[acyl-carrier protein] <=> Acetoacetyl-[acp]. Acetyl-CoA + Malonyl-[acyl-carrier protein] <=> Acetoacetyl-[acp] + CoA + CO2 (R10707, EC 2.3.1.180). Catalysed by 3-oxoacyl-[acyl-carrier-protein] synthase III: fabH (SNAG_1549).

Glycogen biosynthesis, glucose-1P => glycogen/starch (module M00854, complete in this genome)
1) D-Glucose 1-phosphate <=> UDP-glucose. UTP + D-Glucose 1-phosphate <=> Diphosphate + UDP-glucose (R00289, EC 2.7.7.9). Catalysed by UTP--glucose-1-phosphate uridylyltransferase: gtaB (SNAG_0200).
2) UDP-glucose <=> Amylose. Reaction R00292. No gene is listed for this step.
3) From the substrate of step 1: D-Glucose 1-phosphate <=> ADP-glucose. ATP + D-Glucose 1-phosphate <=> Diphosphate + ADP-glucose (R00948, EC 2.7.7.27). Catalysed by glucose-1-phosphate adenylyltransferase: glgC (SNAG_0970), glgD (SNAG_0971).
4) ADP-glucose <=> Amylose. ADP-glucose + Amylose <=> ADP + Amylose (R02421, EC 2.4.1.21). Catalysed by starch synthase: glgA (SNAG_0972).
5) Amylose <=> Starch (R02110, EC 2.4.1.18). Catalysed by 1,4-alpha-glucan branching enzyme: glgB (SNAG_0969).

Thiamine salvage pathway, HMP/HET => TMP (module M00899, complete in this genome)
1) 5-(2-Hydroxyethyl)-4-methylthiazole <=> 4-Methyl-5-(2-phosphooxyethyl)thiazole. ATP + 5-(2-Hydroxyethyl)-4-methylthiazole <=> ADP + 4-Methyl-5-(2-phosphooxyethyl)thiazole (R04448, EC 2.7.1.50). Catalysed by hydroxyethylthiazole kinase: thiM (SNAG_1371).
2) New starting compound: 4-Amino-5-hydroxymethyl-2-methylpyrimidine <=> 4-Amino-2-methyl-5-(phosphooxymethyl)pyrimidine. ATP + 4-Amino-5-hydroxymethyl-2-methylpyrimidine <=> ADP + 4-Amino-2-methyl-5-(phosphooxymethyl)pyrimidine (R03471, EC 2.7.1.49). Catalysed by hydroxymethylpyrimidine/phosphomethylpyrimidine kinase: thiD (SNAG_1369).
3) 4-Amino-2-methyl-5-(phosphooxymethyl)pyrimidine <=> 4-Amino-5-hydroxymethyl-2-methylpyrimidine diphosphate. ATP + 4-Amino-2-methyl-5-(phosphooxymethyl)pyrimidine <=> ADP + 4-Amino-5-hydroxymethyl-2-methylpyrimidine diphosphate (R04509, EC 2.7.4.7). Catalysed by hydroxymethylpyrimidine/phosphomethylpyrimidine kinase: thiD.
4) 4-Amino-5-hydroxymethyl-2-methylpyrimidine diphosphate + 4-Methyl-5-(2-phosphooxyethyl)thiazole <=> Thiamin monophosphate. 4-Amino-5-hydroxymethyl-2-methylpyrimidine diphosphate + 4-Methyl-5-(2-phosphooxyethyl)thiazole <=> Diphosphate + Thiamin monophosphate (R03223, EC 2.5.1.3). Catalysed by thiamine-phosphate pyrophosphorylase: thiE (SNAG_1370).

C10-C20 isoprenoid biosynthesis, bacteria (module M00364, complete in this genome)
1) Dimethylallyl diphosphate + Isopentenyl diphosphate <=> Geranyl diphosphate. Dimethylallyl diphosphate + Isopentenyl diphosphate <=> Diphosphate + Geranyl diphosphate (R01658, EC 2.5.1.1). Catalysed by geranylgeranyl diphosphate synthase, type II: SNAG_0880.
2) Geranyl diphosphate + Isopentenyl diphosphate <=> trans,trans-Farnesyl diphosphate. Geranyl diphosphate + Isopentenyl diphosphate <=> Diphosphate + trans,trans-Farnesyl diphosphate (R02003, EC 2.5.1.10). Catalysed by geranylgeranyl diphosphate synthase, type II: SNAG_0880.
3) trans,trans-Farnesyl diphosphate + Isopentenyl diphosphate <=> Geranylgeranyl diphosphate. trans,trans-Farnesyl diphosphate + Isopentenyl diphosphate <=> Diphosphate + Geranylgeranyl diphosphate (R02061, EC 2.5.1.29). Catalysed by geranylgeranyl diphosphate synthase, type II: SNAG_0880.

Proline biosynthesis, glutamate => proline (module M00015, complete in this genome)
1) L-Glutamate <=> L-Glutamyl 5-phosphate. ATP + L-Glutamate <=> ADP + L-Glutamyl 5-phosphate (R00239, EC 2.7.2.11). Catalysed by glutamate 5-kinase: proB (SNAG_1241).
2) L-Glutamyl 5-phosphate <=> L-Glutamate 5-semialdehyde. L-Glutamate 5-semialdehyde + Orthophosphate + NADP+ <=> L-Glutamyl 5-phosphate + NADPH + H+ (R03313, EC 1.2.1.41). Catalysed by glutamate-5-semialdehyde dehydrogenase: proA (SNAG_1240).
3) L-Glutamate 5-semialdehyde <=> (S)-1-Pyrroline-5-carboxylate. L-Glutamate 5-semialdehyde <=> (S)-1-Pyrroline-5-carboxylate + H2O (R03314). Non-enzymatic.
4) (S)-1-Pyrroline-5-carboxylate <=> L-Proline. L-Proline + NADP+ <=> (S)-1-Pyrroline-5-carboxylate + NADPH + H+ (R01251, EC 1.5.1.2). Catalysed by pyrroline-5-carboxylate reductase: proC (SNAG_1239).

Cysteine biosynthesis, serine => cysteine (module M00021, complete in this genome)
1) L-Serine <=> O-Acetyl-L-serine. L-Serine + Acetyl-CoA <=> O-Acetyl-L-serine + CoA (R00586, EC 2.3.1.30). Catalysed by serine O-acetyltransferase: cysE (SNAG_1483).
2) O-Acetyl-L-serine + Hydrogen sulfide <=> L-Cysteine. O-Acetyl-L-serine + Hydrogen sulfide <=> L-Cysteine + Acetate (R00897, EC 2.5.1.47). Catalysed by cysteine synthase: cysK (SNAG_1874).

Phosphate acetyltransferase-acetate kinase pathway, acetyl-CoA => acetate (module M00579, complete in this genome)
1) Acetyl-CoA <=> Acetyl phosphate. Acetyl-CoA + Orthophosphate <=> CoA + Acetyl phosphate (R00230, EC 2.3.1.8). Catalysed by phosphate acetyltransferase: pta (SNAG_0954).
2) Acetyl phosphate <=> Acetate. ATP + Acetate <=> ADP + Acetyl phosphate (R00315, EC 2.7.2.1). Catalysed by acetate kinase: ackA (SNAG_0246).

Glycogen degradation, glycogen => glucose-6P (module M00855, complete in this genome)
1) Starch <=> D-Glucose 1-phosphate. Starch + Orthophosphate <=> Amylose + D-Glucose 1-phosphate (R02111, EC 2.4.1.1). Catalysed by glycogen phosphorylase: malP (SNAG_0184); 4-alpha-glucanotransferase: malQ (SNAG_0183); pullulanase: amyX (SNAG_0967).
2) D-Glucose 1-phosphate <=> D-Glucose 6-phosphate (R08639, EC 5.4.2.2). Catalysed by phosphoglucomutase: pgcA (SNAG_0961).

UDP-D-FucNAc4N biosynthesis, UDP-GlcNAc => UDP-D-FucNAc4N (module M01037, complete in this genome)
1) UDP-N-acetyl-alpha-D-glucosamine <=> UDP-2-acetamido-4-dehydro-2,6-dideoxyglucose. UDP-N-acetyl-alpha-D-glucosamine <=> UDP-2-acetamido-4-dehydro-2,6-dideoxyglucose + H2O (R10266, EC 4.2.1.135). Catalysed by UDP-N-acetylglucosamine 4,6-dehydratase: pglF (SNAG_1779).
2) UDP-2-acetamido-4-dehydro-2,6-dideoxyglucose <=> UDP-2-acetamido-4-amino-2,4,6-trideoxy-D-galactose. UDP-2-acetamido-4-dehydro-2,6-dideoxyglucose + L-Glutamate <=> UDP-2-acetamido-4-amino-2,4,6-trideoxy-D-galactose + 2-Oxoglutarate (R13442, EC 2.6.1.-). Catalysed by UDP-4-amino-4,6-dideoxy-N-acetyl-beta-L-altrosamine / UDP-2-acetamido-4-dehydro-2,6-dideoxyglucose transaminase: arnB (SNAG_0479).

Tetrahydrofolate biosynthesis, GTP => THF (module M00126, partly present)
1) GTP <=> Formamidopyrimidine nucleoside triphosphate. GTP + H2O <=> Formamidopyrimidine nucleoside triphosphate (R00428, EC 3.5.4.16). Catalysed by GTP cyclohydrolase IA: folE (SNAG_0295).
2) Formamidopyrimidine nucleoside triphosphate <=> 2,5-Diaminopyrimidine nucleoside triphosphate. Formamidopyrimidine nucleoside triphosphate + H2O <=> 2,5-Diaminopyrimidine nucleoside triphosphate + Formate (R05046, EC 3.5.4.16). Catalysed by GTP cyclohydrolase IA: folE.
3) 2,5-Diaminopyrimidine nucleoside triphosphate <=> 2,5-Diamino-6-(5'-triphosphoryl-3',4'-trihydroxy-2'-oxopentyl)-amino-4-oxopyrimidine (R05048, EC 3.5.4.16). Catalysed by GTP cyclohydrolase IA: folE.
4) 2,5-Diamino-6-(5'-triphosphoryl-3',4'-trihydroxy-2'-oxopentyl)-amino-4-oxopyrimidine <=> 7,8-Dihydroneopterin 3'-triphosphate. 7,8-Dihydroneopterin 3'-triphosphate + H2O <=> 2,5-Diamino-6-(5'-triphosphoryl-3',4'-trihydroxy-2'-oxopentyl)-amino-4-oxopyrimidine (R04639, EC 3.5.4.16). Catalysed by GTP cyclohydrolase IA: folE.
5) 7,8-Dihydroneopterin 3'-triphosphate <=> Dihydroneopterin phosphate. Reaction R04638. No gene is listed for this step.
6) Dihydroneopterin phosphate <=> 7,8-Dihydroneopterin. Reaction R04621. No gene is listed for this step.
7) 7,8-Dihydroneopterin <=> 6-(Hydroxymethyl)-7,8-dihydropterin. 7,8-Dihydroneopterin <=> Glycolaldehyde + 6-(Hydroxymethyl)-7,8-dihydropterin (R03504, EC 4.1.2.25). Catalysed by dihydroneopterin aldolase / 2-amino-4-hydroxy-6-hydroxymethyldihydropteridine diphosphokinase: sulD (SNAG_0296).
8) 6-(Hydroxymethyl)-7,8-dihydropterin <=> 6-Hydroxymethyl-7,8-dihydropterin diphosphate. ATP + 6-(Hydroxymethyl)-7,8-dihydropterin <=> AMP + 6-Hydroxymethyl-7,8-dihydropterin diphosphate (R03503, EC 2.7.6.3). Catalysed by dihydroneopterin aldolase / 2-amino-4-hydroxy-6-hydroxymethyldihydropteridine diphosphokinase: sulD.
9) From the product of step 7: 6-(Hydroxymethyl)-7,8-dihydropterin <=> Dihydropteroate. 6-(Hydroxymethyl)-7,8-dihydropterin + 4-Aminobenzoate <=> Dihydropteroate + H2O (R03066, EC 2.5.1.15). Catalysed by dihydropteroate synthase: sulA (SNAG_0293).
10) From the product of step 8: 6-Hydroxymethyl-7,8-dihydropterin diphosphate <=> Dihydropteroate. 6-Hydroxymethyl-7,8-dihydropterin diphosphate + 4-Aminobenzoate <=> Diphosphate + Dihydropteroate (R03067, EC 2.5.1.15). Catalysed by dihydropteroate synthase: sulA.
11) Dihydropteroate <=> Dihydrofolate. ATP + Dihydropteroate + L-Glutamate <=> ADP + Orthophosphate + Dihydrofolate (R02237, EC 6.3.2.12, 6.3.2.17). Catalysed by dihydrofolate synthase / folylpolyglutamate synthase: fgs_1 (SNAG_0294), fgs_2 (SNAG_1720).
12) Dihydrofolate <=> Tetrahydrofolate. Tetrahydrofolate + NAD+ <=> Dihydrofolate + NADH + H+ (R00936, EC 1.5.1.3). Catalysed by dihydrofolate reductase: dhfR (SNAG_0587). Alternatively: Tetrahydrofolate + NADP+ <=> Dihydrofolate + NADPH + H+ (R00939, EC 1.5.1.3). Catalysed by dihydrofolate reductase: dhfR.

Pentose phosphate pathway (Pentose phosphate cycle) (module M00004, partly present)
1) beta-D-Glucose 6-phosphate <=> D-Glucono-1,5-lactone 6-phosphate. Reaction R02736 (zwf), as in step 1 of module M00006. Alternatively: Reaction R10907 (zwf), as in step 1 of module M00006.
2) D-Glucono-1,5-lactone 6-phosphate <=> 6-Phospho-D-gluconate. Reaction R02035 (pgl), as in step 2 of module M00006.
3) 6-Phospho-D-gluconate <=> D-Ribulose 5-phosphate. Reaction R01528 (gnd), as in step 3 of module M00006. Alternatively: Reaction R10221 (gnd), as in step 3 of module M00006.
4) D-Ribulose 5-phosphate <=> D-Xylulose 5-phosphate (R01529, EC 5.1.3.1). Catalysed by ribulose-phosphate 3-epimerase: rpe (SNAG_0313).
5) From the product of step 3: D-Ribulose 5-phosphate <=> D-Ribose 5-phosphate. D-Ribose 5-phosphate <=> D-Ribulose 5-phosphate (R01056, EC 5.3.1.6). Catalysed by ribose 5-phosphate isomerase A: rpiA (SNAG_1190).
6) D-Ribose 5-phosphate + D-Xylulose 5-phosphate <=> Sedoheptulose 7-phosphate + D-Glyceraldehyde 3-phosphate. Sedoheptulose 7-phosphate + D-Glyceraldehyde 3-phosphate <=> D-Ribose 5-phosphate + D-Xylulose 5-phosphate (R01641, EC 2.2.1.1). Catalysed by transketolase: tkt (SNAG_0251).
7) Sedoheptulose 7-phosphate + D-Glyceraldehyde 3-phosphate <=> D-Erythrose 4-phosphate + D-Fructose 6-phosphate. Reaction R08575. No gene is listed for this step.
8) D-Erythrose 4-phosphate + D-Xylulose 5-phosphate <=> D-Fructose 6-phosphate + D-Glyceraldehyde 3-phosphate. D-Fructose 6-phosphate + D-Glyceraldehyde 3-phosphate <=> D-Erythrose 4-phosphate + D-Xylulose 5-phosphate (R01067, EC 2.2.1.1). Catalysed by transketolase: tkt.
9) D-Fructose 6-phosphate <=> alpha-D-Glucose 6-phosphate. Reaction R13199 (pgi), as in step 2 of module M00001.
10) alpha-D-Glucose 6-phosphate <=> beta-D-Glucose 6-phosphate (R02739, EC 5.3.1.9). Catalysed by glucose-6-phosphate isomerase: pgi.

Lysine biosynthesis, acetyl-DAP pathway, aspartate => lysine (module M00525, partly present)
1) L-Aspartate <=> 4-Phospho-L-aspartate. Reaction R00480 (yclM), as in step 1 of module M00017.
2) 4-Phospho-L-aspartate <=> L-Aspartate 4-semialdehyde. Reaction R02291 (asd), as in step 2 of module M00017.
3) L-Aspartate 4-semialdehyde <=> (2S,4S)-4-Hydroxy-2,3,4,5-tetrahydrodipicolinate. L-Aspartate 4-semialdehyde + Pyruvate <=> (2S,4S)-4-Hydroxy-2,3,4,5-tetrahydrodipicolinate + H2O (R10147, EC 4.3.3.7). Catalysed by 4-hydroxy-tetrahydrodipicolinate synthase: dapA (SNAG_1062).
4) (2S,4S)-4-Hydroxy-2,3,4,5-tetrahydrodipicolinate <=> 2,3,4,5-Tetrahydrodipicolinate. 2,3,4,5-Tetrahydrodipicolinate + NAD+ + H2O <=> (2S,4S)-4-Hydroxy-2,3,4,5-tetrahydrodipicolinate + NADH + H+ (R04198, EC 1.17.1.8). Catalysed by 4-hydroxy-tetrahydrodipicolinate reductase: dapB (SNAG_0601). Alternatively: 2,3,4,5-Tetrahydrodipicolinate + NADP+ + H2O <=> (2S,4S)-4-Hydroxy-2,3,4,5-tetrahydrodipicolinate + NADPH + H+ (R04199, EC 1.17.1.8). Catalysed by 4-hydroxy-tetrahydrodipicolinate reductase: dapB.
5) 2,3,4,5-Tetrahydrodipicolinate <=> N-Acetyl-L-2-amino-6-oxopimelate. Reaction R04364. No gene is listed for this step.
6) N-Acetyl-L-2-amino-6-oxopimelate <=> N6-Acetyl-LL-2,6-diaminoheptanedioate. N6-Acetyl-LL-2,6-diaminoheptanedioate + 2-Oxoglutarate <=> N-Acetyl-L-2-amino-6-oxopimelate + L-Glutamate (R04467, EC 2.6.1.-). Catalysed by aminotransferase: patA_1 (SNAG_0086).
7) N6-Acetyl-LL-2,6-diaminoheptanedioate <=> LL-2,6-Diaminoheptanedioate. N6-Acetyl-LL-2,6-diaminoheptanedioate + H2O <=> Acetate + LL-2,6-Diaminoheptanedioate (R02733, EC 3.5.1.47). Catalysed by N-acetyldiaminopimelate deacetylase: ykuR (SNAG_0195).
8) LL-2,6-Diaminoheptanedioate <=> meso-2,6-Diaminoheptanedioate. Reaction R02735. No gene is listed for this step.
9) meso-2,6-Diaminoheptanedioate <=> L-Lysine. meso-2,6-Diaminoheptanedioate <=> L-Lysine + CO2 (R00451, EC 4.1.1.20). Catalysed by diaminopimelate decarboxylase: lysA (SNAG_0318).

Lysine biosynthesis, succinyl-DAP pathway, aspartate => lysine (module M00016, partly present)
1) L-Aspartate <=> 4-Phospho-L-aspartate. Reaction R00480 (yclM), as in step 1 of module M00017.
2) 4-Phospho-L-aspartate <=> L-Aspartate 4-semialdehyde. Reaction R02291 (asd), as in step 2 of module M00017.
3) L-Aspartate 4-semialdehyde <=> (2S,4S)-4-Hydroxy-2,3,4,5-tetrahydrodipicolinate. Reaction R10147 (dapA), as in step 3 of module M00525.
4) (2S,4S)-4-Hydroxy-2,3,4,5-tetrahydrodipicolinate <=> 2,3,4,5-Tetrahydrodipicolinate. Reaction R04198 (dapB), as in step 4 of module M00525. Alternatively: Reaction R04199 (dapB), as in step 4 of module M00525.
5) 2,3,4,5-Tetrahydrodipicolinate <=> N-Succinyl-2-L-amino-6-oxoheptanedioate. Succinyl-CoA + 2,3,4,5-Tetrahydrodipicolinate + H2O <=> CoA + N-Succinyl-2-L-amino-6-oxoheptanedioate (R04365, EC 2.3.1.117). Catalysed by 2,3,4,5-tetrahydropyridine-2,6-dicarboxylate N-succinyltransferase: dapH (SNAG_0194).
6) N-Succinyl-2-L-amino-6-oxoheptanedioate <=> N-Succinyl-LL-2,6-diaminoheptanedioate. Reaction R04475. No gene is listed for this step.
7) N-Succinyl-LL-2,6-diaminoheptanedioate <=> LL-2,6-Diaminoheptanedioate. N-Succinyl-LL-2,6-diaminoheptanedioate + H2O <=> Succinate + LL-2,6-Diaminoheptanedioate (R02734, EC 3.5.1.18). Catalysed by succinyl-diaminopimelate desuccinylase: argE (SNAG_1753).
8) LL-2,6-Diaminoheptanedioate <=> meso-2,6-Diaminoheptanedioate. Reaction R02735. No gene is listed for this step.
9) meso-2,6-Diaminoheptanedioate <=> L-Lysine. Reaction R00451 (lysA), as in step 9 of module M00525.

De novo pyrimidine biosynthesis, glutamine (+ PRPP) => UMP (module M00051, partly present)
1) L-Glutamine <=> Carbamoyl phosphate. 2 ATP + L-Glutamine + HCO3- + H2O <=> 2 ADP + Orthophosphate + L-Glutamate + Carbamoyl phosphate (R00575, EC 6.3.5.5). Catalysed by carbamoyl-phosphate synthase large subunit: carB (SNAG_1266); carbamoyl-phosphate synthase small subunit: carA (SNAG_1267).
2) Carbamoyl phosphate <=> N-Carbamoyl-L-aspartate. Carbamoyl phosphate + L-Aspartate <=> Orthophosphate + N-Carbamoyl-L-aspartate (R01397, EC 2.1.3.2). Catalysed by aspartate carbamoyltransferase catalytic subunit: pyrB (SNAG_1268).
3) N-Carbamoyl-L-aspartate <=> (S)-Dihydroorotate. (S)-Dihydroorotate + H2O <=> N-Carbamoyl-L-aspartate (R01993, EC 3.5.2.3). Catalysed by dihydroorotase: pyrC (SNAG_0991).
4) (S)-Dihydroorotate <=> Orotate. (S)-Dihydroorotate + Fumarate <=> Orotate + Succinate (R01867, EC 1.3.98.1). Catalysed by dihydroorotate dehydrogenase (fumarate): pyrDA (SNAG_0804). Alternatively: (S)-Dihydroorotate + NAD+ <=> Orotate + H+ + NADH (R01869, EC 1.3.1.14). Catalysed by dihydroorotate dehydrogenase electron transfer subunit: pyrK (SNAG_1218); dihydroorotate dehydrogenase (NAD+) catalytic subunit: pyrDB (SNAG_1217).
5) Orotate + 5-Phospho-alpha-D-ribose 1-diphosphate <=> Orotidine 5'-phosphate. Orotidine 5'-phosphate + Diphosphate <=> Orotate + 5-Phospho-alpha-D-ribose 1-diphosphate (R01870, EC 2.4.2.10). Catalysed by orotate phosphoribosyltransferase: pyrE (SNAG_1379).
6) Orotidine 5'-phosphate <=> UMP. Orotidine 5'-phosphate <=> UMP + CO2 (R00965, EC 4.1.1.23). Catalysed by orotidine-5'-phosphate decarboxylase: pyrF (SNAG_1380).

Shikimate pathway, phosphoenolpyruvate + erythrose-4P => chorismate (module M00022, partly present)
1) Phosphoenolpyruvate + D-Erythrose 4-phosphate <=> 2-Dehydro-3-deoxy-D-arabino-heptonate 7-phosphate. Phosphoenolpyruvate + D-Erythrose 4-phosphate + H2O <=> 2-Dehydro-3-deoxy-D-arabino-heptonate 7-phosphate + Orthophosphate (R01826, EC 2.5.1.54). Catalysed by 3-deoxy-7-phosphoheptulonate synthase: aroG (SNAG_0535), aroF (SNAG_0536).
2) 2-Dehydro-3-deoxy-D-arabino-heptonate 7-phosphate <=> 3-Dehydroquinate. 2-Dehydro-3-deoxy-D-arabino-heptonate 7-phosphate <=> 3-Dehydroquinate + Orthophosphate (R03083, EC 4.2.3.4). Catalysed by 3-dehydroquinate synthase: aroB (SNAG_0711).
3) 3-Dehydroquinate <=> 3-Dehydroshikimate. 3-Dehydroquinate <=> 3-Dehydroshikimate + H2O (R03084, EC 4.2.1.10). Catalysed by 3-dehydroquinate dehydratase I: aroD (SNAG_0709).
4) 3-Dehydroshikimate <=> Shikimate. Reaction R02413. No gene is listed for this step.
5) Shikimate <=> Shikimate 3-phosphate. ATP + Shikimate <=> ADP + Shikimate 3-phosphate (R02412, EC 2.7.1.71). Catalysed by shikimate kinase: aroK (SNAG_0718).
6) Shikimate 3-phosphate <=> 5-O-(1-Carboxyvinyl)-3-phosphoshikimate. Phosphoenolpyruvate + Shikimate 3-phosphate <=> Orthophosphate + 5-O-(1-Carboxyvinyl)-3-phosphoshikimate (R03460, EC 2.5.1.19). Catalysed by 3-phosphoshikimate 1-carboxyvinyltransferase: aroA (SNAG_0717).
7) 5-O-(1-Carboxyvinyl)-3-phosphoshikimate <=> Chorismate. 5-O-(1-Carboxyvinyl)-3-phosphoshikimate <=> Chorismate + Orthophosphate (R01714, EC 4.2.3.5). Catalysed by chorismate synthase: aroC (SNAG_0712).

C5 isoprenoid biosynthesis, mevalonate pathway (module M00095, partly present)
1) Acetyl-CoA <=> Acetoacetyl-CoA. 2 Acetyl-CoA <=> CoA + Acetoacetyl-CoA (R00238, EC 2.3.1.9). Catalysed by acetyl-CoA C-acetyltransferase: thlA (SNAG_1866).
2) Acetoacetyl-CoA + Acetyl-CoA <=> (S)-3-Hydroxy-3-methylglutaryl-CoA. (S)-3-Hydroxy-3-methylglutaryl-CoA + CoA <=> Acetyl-CoA + H2O + Acetoacetyl-CoA (R01978, EC 2.3.3.10). Catalysed by hydroxymethylglutaryl-CoA synthase: pksG (SNAG_1502).
3) (S)-3-Hydroxy-3-methylglutaryl-CoA <=> (R)-Mevalonate. Reaction R02082. No gene is listed for this step.
4) (R)-Mevalonate <=> (R)-5-Phosphomevalonate. ATP + (R)-Mevalonate <=> ADP + (R)-5-Phosphomevalonate (R02245, EC 2.7.1.36). Catalysed by mevalonate kinase: SNAG_1575.
5) (R)-5-Phosphomevalonate <=> (R)-5-Diphosphomevalonate. ATP + (R)-5-Phosphomevalonate <=> ADP + (R)-5-Diphosphomevalonate (R03245, EC 2.7.4.2). Catalysed by phosphomevalonate kinase: SNAG_1573.
6) (R)-5-Diphosphomevalonate <=> Isopentenyl diphosphate. ATP + (R)-5-Diphosphomevalonate <=> ADP + Orthophosphate + Isopentenyl diphosphate + CO2 (R01121, EC 4.1.1.33). Catalysed by diphosphomevalonate decarboxylase: thrB_2 (SNAG_1574).
7) Isopentenyl diphosphate <=> Dimethylallyl diphosphate (R01123, EC 5.3.3.2). Catalysed by isopentenyl-diphosphate Delta-isomerase: fni (SNAG_1572).

Pimeloyl-ACP biosynthesis, BioC-BioH pathway, malonyl-ACP => pimeloyl-ACP (module M00572, partly present)
1) Malonyl-[acyl-carrier protein] <=> Malonyl-[acp] methyl ester. Reaction R09543. No gene is listed for this step.
2) Malonyl-[acp] methyl ester <=> 3-Ketoglutaryl-[acp] methyl ester. Malonyl-[acp] methyl ester + Malonyl-[acyl-carrier protein] <=> 3-Ketoglutaryl-[acp] methyl ester + CO2 + Acyl-carrier protein (R10115, EC 2.3.1.179). Catalysed by 3-oxoacyl-[acyl-carrier-protein] synthase II: fabF.
3) 3-Ketoglutaryl-[acp] methyl ester <=> 3-Hydroxyglutaryl-[acp] methyl ester. 3-Ketoglutaryl-[acp] methyl ester + NADPH + H+ <=> 3-Hydroxyglutaryl-[acp] methyl ester + NADP+ (R10116, EC 1.1.1.100). Catalysed by 3-oxoacyl-[acyl-carrier protein] reductase: cpnA, fabG.
4) 3-Hydroxyglutaryl-[acp] methyl ester <=> Enoylglutaryl-[acp] methyl ester. 3-Hydroxyglutaryl-[acp] methyl ester <=> Enoylglutaryl-[acp] methyl ester + H2O (R10117, EC 4.2.1.59). Catalysed by 3-hydroxyacyl-[acyl-carrier-protein] dehydratase: fabZ.
5) Enoylglutaryl-[acp] methyl ester <=> Glutaryl-[acp] methyl ester. Reaction R10118. No gene is listed for this step.
6) Glutaryl-[acp] methyl ester <=> 3-Ketopimeloyl-[acp] methyl ester. Glutaryl-[acp] methyl ester + Malonyl-[acyl-carrier protein] <=> 3-Ketopimeloyl-[acp] methyl ester + CO2 + Acyl-carrier protein (R10119, EC 2.3.1.179). Catalysed by 3-oxoacyl-[acyl-carrier-protein] synthase II: fabF.
7) 3-Ketopimeloyl-[acp] methyl ester <=> 3-Hydroxypimeloyl-[acp] methyl ester. 3-Ketopimeloyl-[acp] methyl ester + NADPH + H+ <=> 3-Hydroxypimeloyl-[acp] methyl ester + NADP+ (R10120, EC 1.1.1.100). Catalysed by 3-oxoacyl-[acyl-carrier protein] reductase: cpnA, fabG.
8) 3-Hydroxypimeloyl-[acp] methyl ester <=> Enoylpimeloyl-[acp] methyl ester. 3-Hydroxypimeloyl-[acp] methyl ester <=> Enoylpimeloyl-[acp] methyl ester + H2O (R10121, EC 4.2.1.59). Catalysed by 3-hydroxyacyl-[acyl-carrier-protein] dehydratase: fabZ.
9) Enoylpimeloyl-[acp] methyl ester <=> Pimeloyl-[acyl-carrier protein] methyl ester. Reaction R10122. No gene is listed for this step.
10) Pimeloyl-[acyl-carrier protein] methyl ester <=> Pimeloyl-[acyl-carrier protein]. Reaction R09725. No gene is listed for this step.

Isoleucine biosynthesis, pyruvate => 2-oxobutanoate (module M00535, partly present)
1) Pyruvate <=> (R)-2-Methylmalate. Reaction R07399. No gene is listed for this step.
2) (R)-2-Methylmalate <=> 2-Methylmaleate. (R)-2-Methylmalate <=> 2-Methylmaleate + H2O (R03896, EC 4.2.1.35). Catalysed by 3-isopropylmalate/(R)-2-methylmalate dehydratase large subunit: leuC; 3-isopropylmalate/(R)-2-methylmalate dehydratase small subunit: leuD.
3) 2-Methylmaleate <=> D-erythro-3-Methylmalate. 2-Methylmaleate + H2O <=> D-erythro-3-Methylmalate (R03898, EC 4.2.1.35). Catalysed by 3-isopropylmalate/(R)-2-methylmalate dehydratase large subunit: leuC; 3-isopropylmalate/(R)-2-methylmalate dehydratase small subunit: leuD.
4) D-erythro-3-Methylmalate <=> 2-Oxobutanoate. 2-Oxobutanoate + CO2 + NADH + H+ <=> D-erythro-3-Methylmalate + NAD+ (R00994, EC 1.1.1.85). Catalysed by 3-isopropylmalate dehydrogenase: leuB.

Cysteine biosynthesis, methionine => cysteine (module M00609, partly present)
1) L-Methionine <=> S-Adenosyl-L-methionine. Orthophosphate + Diphosphate + S-Adenosyl-L-methionine <=> ATP + L-Methionine + H2O (R00177, EC 2.5.1.6). Catalysed by S-adenosylmethionine synthetase: metK (SNAG_1339).
2) S-Adenosyl-L-methionine <=> S-Adenosyl-L-homocysteine. Reaction R10404. No gene is listed for this step.
3) S-Adenosyl-L-homocysteine <=> S-Ribosyl-L-homocysteine. S-Adenosyl-L-homocysteine + H2O <=> S-Ribosyl-L-homocysteine + Adenine (R00194, EC 3.2.2.9). Catalysed by adenosylhomocysteine nucleosidase: mtnN (SNAG_1107).
4) S-Ribosyl-L-homocysteine <=> L-Homocysteine. S-Ribosyl-L-homocysteine <=> (S)-4,5-Dihydroxypentane-2,3-dione + L-Homocysteine (R01291, EC 4.4.1.21). Catalysed by S-ribosylhomocysteine lyase: luxS (SNAG_1609).
5) L-Homocysteine <=> L-Cystathionine. Reaction R10305. No gene is listed for this step.
6) L-Cystathionine <=> L-Cysteine. Reaction R01001. No gene is listed for this step.

Ornithine-ammonia cycle (module M00978, partly present)
1) Ammonia <=> L-Glutamine. ATP + L-Glutamate + Ammonia <=> ADP + Orthophosphate + L-Glutamine (R00253, EC 6.3.1.2). Catalysed by glutamine synthetase: glnA (SNAG_0390).
2) L-Glutamine <=> Carbamoyl phosphate. Reaction R00575 (carB, carA), as in step 1 of module M00051.
3) Carbamoyl phosphate <=> L-Citrulline. Carbamoyl phosphate + L-Ornithine <=> Orthophosphate + L-Citrulline (R01398, EC 2.1.3.3). Catalysed by ornithine carbamoyltransferase: arcB (SNAG_1803).
4) L-Citrulline <=> N-(L-Arginino)succinate. Reaction R01954. No gene is listed for this step.
5) N-(L-Arginino)succinate <=> L-Arginine. Reaction R01086. No gene is listed for this step.
6) L-Arginine <=> CO2 + Ammonia. Reaction R13308. No gene is listed for this step.

Phenylalanine biosynthesis, chorismate => phenylpyruvate => phenylalanine (module M00024, partly present)
1) Chorismate <=> Prephenate (R01715, EC 5.4.99.5). Catalysed by chorismate mutase: SNAG_1260.
2) Prephenate <=> Phenylpyruvate. Prephenate <=> Phenylpyruvate + H2O + CO2 (R01373, EC 4.2.1.51). Catalysed by prephenate dehydratase: pheA (SNAG_0719).
3) Phenylpyruvate <=> L-Phenylalanine. Reaction R00694. No gene is listed for this step.

Polyamine biosynthesis, arginine => agmatine => putrescine => spermidine (module M00133, partly present)
1) L-Arginine <=> Agmatine. L-Arginine <=> Agmatine + CO2 (R00566, EC 4.1.1.19). Catalysed by arginine decarboxylase: speA (SNAG_1018).
2) Agmatine <=> Putrescine. Reaction R01157. No gene is listed for this step.
3) New starting compound: S-Adenosyl-L-methionine <=> S-Adenosylmethioninamine. Reaction R00178. No gene is listed for this step.
4) S-Adenosylmethioninamine + Putrescine <=> Spermidine. S-Adenosylmethioninamine + Putrescine <=> 5'-Methylthioadenosine + Spermidine (R01920, EC 2.5.1.16). Catalysed by spermidine synthase: speE (SNAG_1017).

Guanine ribonucleotide degradation, GMP => Urate (module M00959, partly present)
1) GMP <=> Guanosine. GMP + H2O <=> Guanosine + Orthophosphate (R01227, EC 3.1.3.5). Catalysed by 2',3'-cyclic-nucleotide 2'-phosphodiesterase / 3'-nucleotidase / 5'-nucleotidase: yfkN (SNAG_1811).
2) Guanosine <=> Guanine. Guanosine + Orthophosphate <=> Guanine + alpha-D-Ribose 1-phosphate (R02147, EC 2.4.2.1). Catalysed by purine-nucleoside phosphorylase: punA (SNAG_1187); purine-nucleoside phosphorylase: deoD_2 (SNAG_1186).
3) Guanine <=> Xanthine. Reaction R01676. No gene is listed for this step.
4) Xanthine <=> Urate. Reaction R02103 or R02107. No gene is listed for this step.

Further reactions
3-Oxohexanoyl-CoA <=> Butanoyl-CoA + Acetyl-CoA. Acetyl-CoA + Butanoyl-CoA <=> CoA + 3-Oxohexanoyl-CoA (R01177, EC 2.3.1.9). Catalysed by acetyl-CoA C-acetyltransferase: thlA.
Crotonoyl-CoA <=> (S)-3-Hydroxybutanoyl-CoA. (S)-3-Hydroxybutanoyl-CoA <=> Crotonoyl-CoA + H2O (R03026, EC 4.2.1.150). Catalysed by short-chain-enoyl-CoA hydratase: echA8 (SNAG_1865).
3-Oxopropanoate <=> 3-Hydroxypropanoate. 3-Hydroxypropanoate + NADP+ <=> 3-Oxopropanoate + NADPH + H+ (R09289, EC 1.1.1.-). Catalysed by 3-hydroxy acid dehydrogenase / malonic semialdehyde reductase: ydfG (SNAG_0426).
Catechol <=> 2-Hydroxymuconate semialdehyde. Catechol + Oxygen <=> 2-Hydroxymuconate semialdehyde (R00816, EC 1.13.11.2). Catalysed by catechol 2,3-dioxygenase: catE (SNAG_0120).
2-Hydroxymuconate <=> gamma-Oxalocrotonate (R03966, EC 5.3.2.6). Catalysed by 4-oxalocrotonate tautomerase: xylH (SNAG_1060).
Acetaldehyde <=> Acetyl-CoA. Acetaldehyde + CoA + NAD+ <=> Acetyl-CoA + NADH + H+ (R00228, EC 1.2.1.10). Catalysed by acetaldehyde dehydrogenase / alcohol dehydrogenase: adhE (SNAG_0255).
4-Methylcatechol <=> 2-Hydroxy-5-methyl-cis,cis-muconic semialdehyde. 4-Methylcatechol + Oxygen <=> 2-Hydroxy-5-methyl-cis,cis-muconic semialdehyde (R05295, EC 1.13.11.2). Catalysed by catechol 2,3-dioxygenase: catE.
2-Hydroxy-5-methyl-cis,cis-muconate <=> 2-Oxo-5-methyl-cis-muconate (R05389, EC 5.3.2.6). Catalysed by 4-oxalocrotonate tautomerase: xylH.
Phosphoenolpyruvate <=> Oxaloacetate. Orthophosphate + Oxaloacetate <=> H2O + Phosphoenolpyruvate + CO2 (R00345, EC 4.1.1.31). Catalysed by phosphoenolpyruvate carboxylase: ppc (SNAG_1165).
2-Oxoglutarate <=> L-Glutamate. L-Glutamate + NADP+ + H2O <=> 2-Oxoglutarate + Ammonia + NADPH + H+ (R00248, EC 1.4.1.4). Catalysed by glutamate dehydrogenase (NADP+): gdhA (SNAG_0803).
D-Erythrose 4-phosphate + Glycerone phosphate <=> Sedoheptulose 1,7-bisphosphate. Sedoheptulose 1,7-bisphosphate <=> Glycerone phosphate + D-Erythrose 4-phosphate (R01829, EC 4.1.2.13). Catalysed by fructose-bisphosphate aldolase, class II: fba.
5'-Methylthioadenosine <=> 5-Methylthio-D-ribose. 5'-Methylthioadenosine + H2O <=> Adenine + 5-Methylthio-D-ribose (R01401, EC 3.2.2.9). Catalysed by adenosylhomocysteine nucleosidase: mtnN.
CTP + D-Ribitol 5-phosphate <=> CDP-ribitol. CTP + D-Ribitol 5-phosphate <=> Diphosphate + CDP-ribitol (R02921, EC 2.7.7.40). Catalysed by D-ribitol-5-phosphate cytidylyltransferase: ispD2 (SNAG_1097).
Glutaryl-CoA <=> Crotonoyl-CoA. Glutaryl-CoA + Electron-transferring flavoprotein <=> Crotonoyl-CoA + Reduced electron-transferring flavoprotein + CO2 (R02488, EC 1.3.8.6). Catalysed by glutaryl-CoA dehydrogenase: mmgC_2 (SNAG_1868).
D-Glycerate <=> 2-Phospho-D-glycerate. D-Glycerate + ATP <=> 2-Phospho-D-glycerate + ADP (R08572, EC 2.7.1.165). Catalysed by glycerate 2-kinase: glxK (SNAG_0974).
L-Glutamate <=> L-Glutamyl-tRNA(Glu). tRNA(Glu) + L-Glutamate + ATP <=> L-Glutamyl-tRNA(Glu) + Diphosphate + AMP (R05578, EC 6.1.1.24). Catalysed by nondiscriminating glutamyl-tRNA synthetase: gltX (SNAG_0206).
Protoporphyrin <=> Heme. Protoporphyrin + Fe2+ <=> Heme + 2 H+ (R00310, EC 4.98.1.1). Catalysed by protoporphyrin/coproporphyrin ferrochelatase: hemH (SNAG_1068).
2-Phosphoglycolate <=> Glycolate. 2-Phosphoglycolate + H2O <=> Glycolate + Orthophosphate (R01334, EC 3.1.3.18). Catalysed by phosphoglycolate phosphatase: SNAG_1777.
Glycine <=> Ammonia. Glycine + Tetrahydrofolate + NAD+ <=> 5,10-Methylenetetrahydrofolate + Ammonia + CO2 + NADH + H+ (R01221, EC 1.4.1.27). Catalysed by dihydrolipoyl dehydrogenase: SNAG_0996.
Uridine <=> alpha-D-Ribose 1-phosphate. Uridine + Orthophosphate <=> Uracil + alpha-D-Ribose 1-phosphate (R01876, EC 2.4.2.2). Catalysed by pyrimidine-nucleoside phosphorylase: pdp (SNAG_0840).
5-Amino-6-(5'-phospho-D-ribitylamino)uracil <=> 5-Amino-6-(1-D-ribitylamino)uracil. 5-Amino-6-(5'-phospho-D-ribitylamino)uracil + H2O <=> 5-Amino-6-(1-D-ribitylamino)uracil + Orthophosphate (R07280, EC 3.1.3.104). Catalysed by 5-amino-6-(5-phospho-D-ribitylamino)uracil phosphatase: yidA_1 (SNAG_0290).
Riboflavin <=> FMN. ATP + Riboflavin <=> ADP + FMN (R00549, EC 2.7.1.26). Catalysed by riboflavin kinase / FMN adenylyltransferase: ribF (SNAG_0903).
FMN <=> FAD. ATP + FMN <=> Diphosphate + FAD (R00161, EC 2.7.7.2). Catalysed by riboflavin kinase / FMN adenylyltransferase: ribF.
Adenylyl-[sulfur-carrier protein] <=> Thiocarboxy-[sulfur-carrier protein]. [Enzyme]-S-sulfanylcysteine + Adenylyl-[sulfur-carrier protein] + Reduced acceptor <=> AMP + Thiocarboxy-[sulfur-carrier protein] + [Enzyme]-cysteine + Acceptor (R07461, EC 2.8.1.4). Catalysed by tRNA uracil 4-sulfurtransferase: thiI (SNAG_1287).
4-Amino-5-hydroxymethyl-2-methylpyrimidine diphosphate + 2-(2-Carboxy-4-methylthiazol-5-yl)ethyl phosphate <=> Thiamin monophosphate. 4-Amino-5-hydroxymethyl-2-methylpyrimidine diphosphate + 2-(2-Carboxy-4-methylthiazol-5-yl)ethyl phosphate <=> Thiamin monophosphate + Diphosphate + CO2 (R10712, EC 2.5.1.3). Catalysed by thiamine-phosphate pyrophosphorylase: thiE.
(3S)-3-Hydroxyadipyl-CoA <=> 3-Oxoadipyl-CoA. (3S)-3-Hydroxyadipyl-CoA + NAD+ <=> 3-Oxoadipyl-CoA + NADH + H+ (R06941, EC 1.1.1.157). Catalysed by 3-hydroxybutyryl-CoA dehydrogenase: mmgB (SNAG_1867).
Coproporphyrin III <=> Fe-coproporphyrin III. Fe-coproporphyrin III + 2 H+ <=> Coproporphyrin III + Fe2+ (R11329, EC 4.99.1.9). Catalysed by protoporphyrin/coproporphyrin ferrochelatase: hemH.
Nicotinate D-ribonucleotide <=> Deamino-NAD+. ATP + Nicotinate D-ribonucleotide <=> Diphosphate + Deamino-NAD+ (R03005, EC 2.7.7.1, 2.7.7.18). Catalysed by nicotinate-nucleotide adenylyltransferase: nadD (SNAG_1517); HTH-type transcriptional regulator, transcriptional repressor of NAD biosynthesis genes: nadR (SNAG_1825).
Deamino-NAD+ <=> NAD+. ATP + Deamino-NAD+ + Ammonia <=> AMP + Diphosphate + NAD+ (R00189, EC 6.3.1.5). Catalysed by NAD+ synthase: nadE (SNAG_0646).
